Biosynthesis of secondary metabolites - Enterobacter sp. ODB01 (part 2 of 3)
KEGG pathway end01110
Organism: Enterobacter sp. ODB01 (Prokaryotes > Bacteria > Enterobacteria > Enterobacter)
Derived from the reference map by orthology, which does not show that the pathway is active here.

[C5 isoprenoid biosynthesis, non-mevalonate pathway (module M00096, partly present)]
4. 4-(Cytidine 5'-diphospho)-2-C-methyl-D-erythritol <=> 2-Phospho-4-(cytidine 5'-diphospho)-2-C-methyl-D-erythritol. 4-(Cytidine 5'-diphospho)-2-C-methyl-D-erythritol + ATP <=> 2-Phospho-4-(cytidine 5'-diphospho)-2-C-methyl-D-erythritol + ADP (R05634, EC 2.7.1.148). Catalysed by 4-diphosphocytidyl-2-C-methyl-D-erythritol kinase: A4308_17360.
5. 2-Phospho-4-(cytidine 5'-diphospho)-2-C-methyl-D-erythritol <=> 2-C-Methyl-D-erythritol 2,4-cyclodiphosphate. 2-Phospho-4-(cytidine 5'-diphospho)-2-C-methyl-D-erythritol <=> 2-C-Methyl-D-erythritol 2,4-cyclodiphosphate + CMP (R05637, EC 4.6.1.12). Catalysed by 2-C-methyl-D-erythritol 2,4-cyclodiphosphate synthase: ispF (A4308_02440).
6. 2-C-Methyl-D-erythritol 2,4-cyclodiphosphate <=> 1-Hydroxy-2-methyl-2-butenyl 4-diphosphate. 2-C-Methyl-D-erythritol 2,4-cyclodiphosphate + 2 Reduced ferredoxin <=> 1-Hydroxy-2-methyl-2-butenyl 4-diphosphate + H2O + 2 Oxidized ferredoxin (R08689, EC 1.17.7.1). Catalysed by (E)-4-hydroxy-3-methylbut-2-enyl-diphosphate synthase: A4308_21135. Alternatively: 1-Hydroxy-2-methyl-2-butenyl 4-diphosphate + H2O + Oxidized flavodoxin <=> 2-C-Methyl-D-erythritol 2,4-cyclodiphosphate + Reduced flavodoxin (R10859, EC 1.17.7.3). Catalysed by (E)-4-hydroxy-3-methylbut-2-enyl-diphosphate synthase: A4308_21135.
7. 1-Hydroxy-2-methyl-2-butenyl 4-diphosphate <=> Isopentenyl diphosphate. Reaction R05884. No gene is listed for this step.
8. Isopentenyl diphosphate <=> Dimethylallyl diphosphate (R01123, EC 5.3.3.2). Catalysed by isopentenyl-diphosphate Delta-isomerase: A4308_02915.

[Siroheme biosynthesis, glutamyl-tRNA => siroheme (module M00846, partly present)]
1. L-Glutamyl-tRNA(Glu) <=> (S)-4-Amino-5-oxopentanoate. Reaction R04109 (hemA), as in step 2 of module M00121.
2. (S)-4-Amino-5-oxopentanoate <=> 5-Aminolevulinate. Reaction R02272. No gene is listed for this step.
3. 5-Aminolevulinate <=> Porphobilinogen. Reaction R00036 (A4308_08595), as in step 4 of module M00121.
4. Porphobilinogen <=> Hydroxymethylbilane. Reaction R00084 (hemC), as in step 5 of module M00121.
5. Hydroxymethylbilane <=> Uroporphyrinogen III. Reaction R03165 (hemD), as in step 6 of module M00121.
6. Uroporphyrinogen III <=> Precorrin 2. 2 S-Adenosyl-L-methionine + Uroporphyrinogen III <=> 2 S-Adenosyl-L-homocysteine + Precorrin 2 (R03194, EC 2.1.1.107). Catalysed by uroporphyrin-III C-methyltransferase / precorrin-2 dehydrogenase / sirohydrochlorin ferrochelatase: A4308_02475, cysG (A4308_05325); uroporphyrin-III C-methyltransferase: A4308_06270.
7. Precorrin 2 <=> Sirohydrochlorin. Precorrin 2 + NAD+ <=> Sirohydrochlorin + NADH + H+ (R03947, EC 1.3.1.76). Catalysed by uroporphyrin-III C-methyltransferase / precorrin-2 dehydrogenase / sirohydrochlorin ferrochelatase: A4308_02475, cysG.
8. Sirohydrochlorin <=> Siroheme. Siroheme + 2 H+ <=> Fe2+ + Sirohydrochlorin (R02864, EC 4.99.1.4). Catalysed by uroporphyrin-III C-methyltransferase / precorrin-2 dehydrogenase / sirohydrochlorin ferrochelatase: A4308_02475, cysG.

[Lysine biosynthesis, DAP aminotransferase pathway, aspartate => lysine (module M00527, partly present)]
1. L-Aspartate <=> 4-Phospho-L-aspartate. ATP + L-Aspartate <=> ADP + 4-Phospho-L-aspartate (R00480, EC 2.7.2.4). Catalysed by aspartate kinase: A4308_01570; bifunctional aspartokinase / homoserine dehydrogenase 2: metL (A4308_06560).
2. 4-Phospho-L-aspartate <=> L-Aspartate 4-semialdehyde. L-Aspartate 4-semialdehyde + Orthophosphate + NADP+ <=> 4-Phospho-L-aspartate + NADPH + H+ (R02291, EC 1.2.1.11). Catalysed by aspartate-semialdehyde dehydrogenase: A4308_05560, A4308_14780.
3. L-Aspartate 4-semialdehyde <=> (2S,4S)-4-Hydroxy-2,3,4,5-tetrahydrodipicolinate. L-Aspartate 4-semialdehyde + Pyruvate <=> (2S,4S)-4-Hydroxy-2,3,4,5-tetrahydrodipicolinate + H2O (R10147, EC 4.3.3.7). Catalysed by 4-hydroxy-tetrahydrodipicolinate synthase: A4308_03865, A4308_20880.
4. (2S,4S)-4-Hydroxy-2,3,4,5-tetrahydrodipicolinate <=> 2,3,4,5-Tetrahydrodipicolinate. Reaction R04198 or R04199. No gene is listed for this step.
5. 2,3,4,5-Tetrahydrodipicolinate <=> LL-2,6-Diaminoheptanedioate. Reaction R07613. No gene is listed for this step.
6. LL-2,6-Diaminoheptanedioate <=> meso-2,6-Diaminoheptanedioate (R02735, EC 5.1.1.7). Catalysed by diaminopimelate epimerase: dapF (A4308_06240).
7. meso-2,6-Diaminoheptanedioate <=> L-Lysine. meso-2,6-Diaminoheptanedioate <=> L-Lysine + CO2 (R00451, EC 4.1.1.20). Catalysed by diaminopimelate decarboxylase: A4308_02790.

[Threonine biosynthesis, aspartate => homoserine => threonine (module M00018, partly present)]
1. L-Aspartate <=> 4-Phospho-L-aspartate. Reaction R00480 (A4308_01570, metL), as in step 1 of module M00527.
2. 4-Phospho-L-aspartate <=> L-Aspartate 4-semialdehyde. Reaction R02291 (A4308_05560, A4308_14780), as in step 2 of module M00527.
3. L-Aspartate 4-semialdehyde <=> L-Homoserine. L-Homoserine + NAD+ <=> L-Aspartate 4-semialdehyde + NADH + H+ (R01773, EC 1.1.1.3). Catalysed by bifunctional aspartokinase / homoserine dehydrogenase 2: metL. Alternatively: L-Homoserine + NADP+ <=> L-Aspartate 4-semialdehyde + NADPH + H+ (R01775, EC 1.1.1.3). Catalysed by bifunctional aspartokinase / homoserine dehydrogenase 2: metL.
4. L-Homoserine <=> O-Phospho-L-homoserine. Reaction R01771. No gene is listed for this step.
5. O-Phospho-L-homoserine <=> L-Threonine. Reaction R01466. No gene is listed for this step.

[Ornithine-ammonia cycle (module M00978, partly present)]
1. Ammonia <=> L-Glutamine. ATP + L-Glutamate + Ammonia <=> ADP + Orthophosphate + L-Glutamine (R00253, EC 6.3.1.2). Catalysed by glutamine synthetase: glnA (A4308_06925).
2. L-Glutamine <=> Carbamoyl phosphate. Reaction R00575. No gene is listed for this step.
3. Carbamoyl phosphate <=> L-Citrulline. Carbamoyl phosphate + L-Ornithine <=> Orthophosphate + L-Citrulline (R01398, EC 2.1.3.3). Catalysed by ornithine carbamoyltransferase: A4308_00260, A4308_00305.
4. L-Citrulline <=> N-(L-Arginino)succinate. ATP + L-Citrulline + L-Aspartate <=> AMP + Diphosphate + N-(L-Arginino)succinate (R01954, EC 6.3.4.5). Catalysed by argininosuccinate synthase: A4308_04250.
5. N-(L-Arginino)succinate <=> L-Arginine. N-(L-Arginino)succinate <=> Fumarate + L-Arginine (R01086, EC 4.3.2.1). Catalysed by argininosuccinate lyase: A4308_06510.
6. L-Arginine <=> CO2 + Ammonia. Reaction R13308. No gene is listed for this step.

[Further reactions]
  3-Oxo-OPC8-CoA <=> OPC6-CoA. OPC6-CoA + Acetyl-CoA <=> CoA + 3-Oxo-OPC8-CoA (R07891, EC 2.3.1.16). Catalysed by acetyl-CoA acyltransferase: fadA (A4308_06050), fadI (A4308_20410).
  3-Oxo-OPC6-CoA <=> OPC4-CoA. OPC4-CoA + Acetyl-CoA <=> CoA + 3-Oxo-OPC6-CoA (R07895, EC 2.3.1.16). Catalysed by acetyl-CoA acyltransferase: fadA, fadI.
  3-Oxo-OPC4-CoA <=> (+)-7-Isojasmonic acid CoA. (+)-7-Isojasmonic acid CoA + Acetyl-CoA <=> CoA + 3-Oxo-OPC4-CoA (R07899, EC 2.3.1.16). Catalysed by acetyl-CoA acyltransferase: fadA, fadI.
  Acetyl-CoA <=> Acetoacetyl-CoA. 2 Acetyl-CoA <=> CoA + Acetoacetyl-CoA (R00238, EC 2.3.1.16, 2.3.1.9). Catalysed by acetyl-CoA C-acetyltransferase: A4308_02825, A4308_13905; acetyl-CoA acyltransferase: fadA, fadI.
  trans-Anhydromevalonate 5-phosphate <=> Isopentenyl phosphate. trans-Anhydromevalonate 5-phosphate <=> Isopentenyl phosphate + CO2 (R12895, EC 4.1.1.126). Catalysed by flavin prenyltransferase: A4308_02390, A4308_20295.
  (5S,6S)-6-Amino-5-hydroxycyclohexa-1,3-diene-1-carboxylate <=> (1R,6S)-6-Amino-5-oxocyclohex-2-ene-1-carboxylate (R09707, EC 5.3.3.17). Catalysed by trans-2,3-dihydro-3-hydroxyanthranilate isomerase: A4308_14585.
  2-Phosphoglycolate <=> Glycolate. 2-Phosphoglycolate + H2O <=> Glycolate + Orthophosphate (R01334, EC 3.1.3.18). Catalysed by phosphoglycolate phosphatase: A4308_05340.
  Hydrogen peroxide <=> Oxygen. 2 Hydrogen peroxide <=> Oxygen + 2 H2O (R00009, EC 1.11.1.6). Catalysed by catalase: katE (A4308_13780).
  Glyoxylate + L-Glutamate <=> 2-Oxoglutarate + Glycine. Glycine + 2-Oxoglutarate <=> Glyoxylate + L-Glutamate (R00372, EC 2.6.1.-). Catalysed by 2-aminoadipate transaminase: A4308_01935.
  Glycine <=> L-Serine. 5,10-Methylenetetrahydrofolate + Glycine + H2O <=> Tetrahydrofolate + L-Serine (R00945, EC 2.1.2.1). Catalysed by glycine hydroxymethyltransferase: A4308_21290.
  Hydroxypyruvate <=> D-Glycerate. D-Glycerate + NAD+ <=> Hydroxypyruvate + NADH + H+ (R01388, EC 1.1.1.81). Catalysed by glyoxylate/hydroxypyruvate/2-ketogluconate reductase: A4308_08020; glyoxylate/hydroxypyruvate reductase: ghrA (A4308_12950).
  Hydroxypyruvate <=> D-Glycerate. D-Glycerate + NADP+ <=> Hydroxypyruvate + NADPH + H+ (R01392, EC 1.1.1.79, 1.1.1.81). Catalysed by glyoxylate/hydroxypyruvate/2-ketogluconate reductase: A4308_08020; glyoxylate/hydroxypyruvate reductase: ghrA.
  Glycine <=> Ammonia. Glycine + Tetrahydrofolate + NAD+ <=> 5,10-Methylenetetrahydrofolate + Ammonia + CO2 + NADH + H+ (R01221, EC 1.4.1.27). Catalysed by glycine cleavage system P protein (glycine dehydrogenase): A4308_02985; glycine cleavage system T protein (aminomethyltransferase): gcvT (A4308_02995); glycine cleavage system H protein: A4308_02990.
  D-Fructose 6-phosphate <=> D-Mannose 6-phosphate. D-Mannose 6-phosphate <=> D-Fructose 6-phosphate (R00772, EC 5.3.1.8). Catalysed by mannose-6-phosphate isomerase: A4308_14430.
  D-Mannose 6-phosphate <=> D-Mannose 1-phosphate (R01818, EC 5.4.2.8). Catalysed by phosphomannomutase: A4308_06150, A4308_19295, A4308_19335.
  D-Mannose 1-phosphate <=> GDP-mannose. GTP + D-Mannose 1-phosphate <=> Diphosphate + GDP-mannose (R00885, EC 2.7.7.13). Catalysed by mannose-1-phosphate guanylyltransferase: cpsB (A4308_19300), cpsB (A4308_19340).
  Tetracycline <=> Chlortetracycline. Tetracycline + FADH2 + Cl- + Oxygen + H+ <=> Chlortetracycline + FAD + 2 H2O (R11478, EC 1.14.19.49). Catalysed by tetracycline 7-halogenase / FADH2 O2-dependent halogenase: A4308_19035.
  Anthraniloyl-CoA <=> 2-Methylquinolin-4-ol. Anthraniloyl-CoA + 2 Malonyl-CoA <=> 2-Methylquinolin-4-ol + 3 CO2 + 3 CoA (R12049, EC 2.3.1.-). Catalysed by acyl carrier protein: A4308_13255, A4308_19060.
  Indoleglycerol phosphate <=> Indole. Indoleglycerol phosphate <=> Indole + D-Glyceraldehyde 3-phosphate (R02340, EC 4.2.1.20). Catalysed by tryptophan synthase alpha chain: A4308_16815; tryptophan synthase beta chain: A4308_16810.
  L-Methionine <=> S-Adenosyl-L-methionine. Orthophosphate + Diphosphate + S-Adenosyl-L-methionine <=> ATP + L-Methionine + H2O (R00177, EC 2.5.1.6). Catalysed by S-adenosylmethionine synthetase: A4308_03215.
  2-Dehydropantoate <=> (R)-Pantoate. (R)-Pantoate + NADP+ <=> 2-Dehydropantoate + NADPH + H+ (R02472, EC 1.1.1.169). Catalysed by 2-dehydropantoate 2-reductase: A4308_08865, A4308_09535.
  Monodechloroaminopyrrolnitrin <=> Aminopyrrolnitrin. Monodechloroaminopyrrolnitrin + FADH2 + Cl- + Oxygen + H+ <=> Aminopyrrolnitrin + FAD + 2 H2O (R11106, EC 1.14.19.-). Catalysed by tetracycline 7-halogenase / FADH2 O2-dependent halogenase: A4308_19035.
  Prephenate <=> L-Arogenate. Oxaloacetate + L-Arogenate <=> L-Aspartate + Prephenate (R01731, EC 2.6.1.57). Catalysed by aromatic-amino-acid transaminase: A4308_01265.
  3-Methyl-2-oxobutanoic acid + Acetyl-CoA <=> alpha-Isopropylmalate. alpha-Isopropylmalate + CoA <=> Acetyl-CoA + 3-Methyl-2-oxobutanoic acid + H2O (R01213, EC 2.3.3.13). Catalysed by 2-isopropylmalate synthase: A4308_02085.
  L-Arogenate <=> L-Phenylalanine. L-Arogenate <=> L-Phenylalanine + H2O + CO2 (R00691, EC 4.2.1.51). Catalysed by chorismate mutase / prephenate dehydratase: pheA.
  L-Glutamate + L-Cysteine => gamma-L-Glutamyl-L-cysteine. ATP + L-Glutamate + L-Cysteine <=> ADP + Orthophosphate + gamma-L-Glutamyl-L-cysteine (R00894, EC 6.3.2.2). Catalysed by glutamate---cysteine ligase: A4308_02100.
  trans,trans-Farnesyl diphosphate <=> all-trans-Octaprenyl diphosphate. trans,trans-Farnesyl diphosphate + 5 Isopentenyl diphosphate <=> all-trans-Octaprenyl diphosphate + 5 Diphosphate (R09248, EC 2.5.1.90). Catalysed by octaprenyl-diphosphate synthase: A4308_04330.
  Acyl-carrier protein + Malonyl-CoA <=> Malonyl-[acyl-carrier protein]. Malonyl-CoA + Acyl-carrier protein <=> CoA + Malonyl-[acyl-carrier protein] (R01626, EC 2.3.1.39). Catalysed by [acyl-carrier-protein] S-malonyltransferase: A4308_13245.
  Acetyl-CoA <=> Malonyl-CoA. ATP + Acetyl-CoA + HCO3- <=> ADP + Orthophosphate + Malonyl-CoA (R00742, EC 6.4.1.2). Catalysed by acetyl-CoA carboxylase, biotin carboxylase subunit: A4308_04695; acetyl-CoA carboxylase carboxyl transferase subunit beta: A4308_20320; acetyl-CoA carboxylase biotin carboxyl carrier protein: A4308_04690.
  Acetate <=> Acetyl-CoA. ATP + Acetate + CoA <=> AMP + Diphosphate + Acetyl-CoA (R00235, EC 6.2.1.1). Catalysed by acetyl-CoA synthetase: A4308_01175.
  Propanoyl-CoA + Acetyl-CoA <=> 2-Methylacetoacetyl-CoA. Propanoyl-CoA + Acetyl-CoA <=> CoA + 2-Methylacetoacetyl-CoA (R00927, EC 2.3.1.16). Catalysed by acetyl-CoA acyltransferase: fadA, fadI.
  cis-beta-D-Glucosyl-2-hydroxycinnamate <=> cis-2-Hydroxycinnamate. cis-beta-D-Glucosyl-2-hydroxycinnamate + H2O <=> cis-2-Hydroxycinnamate + D-Glucose (R04998, EC 3.2.1.21). Catalysed by beta-glucosidase: A4308_19625.
  Acetaldehyde <=> Acetate. Acetaldehyde + NADP+ + H2O <=> Acetate + NADPH + H+ (R00711, EC 1.2.1.-). Catalysed by aldehyde dehydrogenase: A4308_07900.
  Malonyl-CoA <=> Dodecanoyl-[acyl-carrier protein]. Malonyl-CoA + Acetyl-CoA <=> Dodecanoyl-[acyl-carrier protein] (R11671). Catalysed by 3-oxoacyl-[acyl-carrier protein] reductase: A4308_09855, fabG (A4308_13250); enoyl-[acyl-carrier protein] reductase I: A4308_16660; [acyl-carrier-protein] S-malonyltransferase: A4308_13245.
  L-Aspartate <=> Oxaloacetate. L-Aspartate + 2-Oxoglutarate <=> Oxaloacetate + L-Glutamate (R00355, EC 2.6.1.1). Catalysed by aspartate aminotransferase: A4308_11590.
  Oxaloacetate <=> Phosphoenolpyruvate. ATP + Oxaloacetate <=> ADP + Phosphoenolpyruvate + CO2 (R00341, EC 4.1.1.49). Catalysed by phosphoenolpyruvate carboxykinase (ATP): A4308_05430.
  Pyruvate <=> Phosphoenolpyruvate. ATP + Pyruvate + H2O <=> AMP + Phosphoenolpyruvate + Orthophosphate (R00199, EC 2.7.9.2). Catalysed by pyruvate, water dikinase: A4308_13965.
  Pyruvate <=> Phosphoenolpyruvate. ATP + Pyruvate <=> ADP + Phosphoenolpyruvate (R00200, EC 2.7.1.40). Catalysed by pyruvate kinase: A4308_14115, A4308_17955.
  Pyruvate <=> Acetyl-CoA. 2 Reduced ferredoxin + Acetyl-CoA + CO2 + 2 H+ <=> 2 Oxidized ferredoxin + Pyruvate + CoA (R01196, EC 1.2.7.1). Catalysed by pyruvate-ferredoxin/flavodoxin oxidoreductase: A4308_16405.
  4-Coumarate <=> 4-Hydroxystyrene. 4-Coumarate <=> 4-Hydroxystyrene + CO2 (R02952, EC 4.1.1.102). Catalysed by flavin prenyltransferase: A4308_02390, A4308_20295.
  Sinapyl alcohol <=> Syringyl lignin (R03919, EC 1.11.1.21). Catalysed by catalase-peroxidase: A4308_06550.
  Dopamine <=> 3,4-Dihydroxyphenylacetaldehyde. Dopamine + H2O + Oxygen <=> 3,4-Dihydroxyphenylacetaldehyde + Ammonia + Hydrogen peroxide (R04300, EC 1.4.3.21). Catalysed by primary-amine oxidase: tynA (A4308_14930).
  L-Tyrosine <=> 3-(4-Hydroxyphenyl)pyruvate. L-Tyrosine + 2-Oxoglutarate <=> 3-(4-Hydroxyphenyl)pyruvate + L-Glutamate (R00734, EC 2.6.1.1, 2.6.1.57, 2.6.1.9). Catalysed by aspartate aminotransferase: A4308_11590; histidinol-phosphate aminotransferase: A4308_19180; aromatic-amino-acid transaminase: A4308_01265.
  Coniferyl alcohol <=> Guaiacyl lignin (R02596, EC 1.11.1.21). Catalysed by catalase-peroxidase: A4308_06550.
  4-Coumaryl alcohol <=> p-Hydroxyphenyl lignin (R04007, EC 1.11.1.21). Catalysed by catalase-peroxidase: A4308_06550.
  Dimethylallyl diphosphate <=> tRNA containing 6-isopentenyladenosine. Dimethylallyl diphosphate + tRNA adenine <=> Diphosphate + tRNA containing 6-isopentenyladenosine (R01122, EC 2.5.1.75). Catalysed by tRNA dimethylallyltransferase: miaA (A4308_00785).
  Menaquinone <=> Menaquinol. Menaquinone + H+ + NADH <=> Menaquinol + NAD+ (R02964, EC 1.6.5.2). Catalysed by NAD(P)H dehydrogenase (quinone): A4308_15090; NAD(P)H dehydrogenase (quinone): A4308_12805; NAD(P)H dehydrogenase (quinone): A4308_00605.
  Isochorismate <=> (2S,3S)-2,3-Dihydro-2,3-dihydroxybenzoate. Isochorismate + H2O <=> (2S,3S)-2,3-Dihydro-2,3-dihydroxybenzoate + Pyruvate (R03037, EC 3.3.2.1). Catalysed by bifunctional isochorismate lyase / aryl carrier protein: A4308_09830.
  (2S,3S)-2,3-Dihydro-2,3-dihydroxybenzoate <=> 2,3-Dihydroxybenzoate. (2S,3S)-2,3-Dihydro-2,3-dihydroxybenzoate + NAD+ <=> 2,3-Dihydroxybenzoate + NADH + H+ (R01505, EC 1.3.1.28). Catalysed by 2,3-dihydro-2,3-dihydroxybenzoate dehydrogenase: A4308_09835.
  2,3-Dihydroxybenzoate <=> Enterochelin. 6 ATP + 3 2,3-Dihydroxybenzoate + 3 L-Serine <=> Enterochelin + 6 AMP + 6 Diphosphate (R07644, EC 6.3.2.14). Catalysed by bifunctional isochorismate lyase / aryl carrier protein: A4308_09830; enterobactin synthetase component D / holo-[acyl-carrier protein] synthase: A4308_09770; 2,3-dihydroxybenzoate---[aryl-carrier protein] ligase: entE (A4308_09825); L-serine---[L-seryl-carrier protein] ligase: entF (A4308_09790).
  Phylloquinol <=> Phylloquinone. Phylloquinone + NADH + H+ <=> Phylloquinol + NAD+ (R03816, EC 1.6.5.2). Catalysed by NAD(P)H dehydrogenase (quinone): A4308_15090; NAD(P)H dehydrogenase (quinone): A4308_12805; NAD(P)H dehydrogenase (quinone): A4308_00605.
  (S)-2-Acetolactate <=> (R)-Acetoin. (S)-2-Acetolactate <=> (R)-Acetoin + CO2 (R02948, EC 4.1.1.5). Catalysed by acetolactate decarboxylase: A4308_09625.
  Diacetyl <=> (S)-Acetoin. Diacetyl + NADH + H+ <=> (S)-Acetoin + NAD+ (R09078, EC 1.1.1.304). Catalysed by meso-butanediol dehydrogenase / (S,S)-butanediol dehydrogenase / diacetyl reductase: A4308_09635.
  L-Valine <=> 3-Methyl-2-oxobutanoic acid. L-Valine + Pyruvate <=> 3-Methyl-2-oxobutanoic acid + L-Alanine (R01215, EC 2.6.1.66). Catalysed by valine--pyruvate aminotransferase: avtA (A4308_07930); alanine-synthesizing transaminase: A4308_20160.
  2-Oxoglutarate <=> Succinyl-CoA. 2-Oxoglutarate + CoA + NAD+ <=> Succinyl-CoA + CO2 + NADH + H+ (R08549, EC 1.2.1.105). Catalysed by 2-oxoglutarate dehydrogenase E1 component: A4308_10355; 2-oxoglutarate dehydrogenase E2 component (dihydrolipoamide succinyltransferase): A4308_10360.
  L-Glutamate <=> 2-Oxoglutarate. 2 L-Glutamate + NADP+ <=> L-Glutamine + 2-Oxoglutarate + NADPH + H+ (R00114, EC 1.4.1.13). Catalysed by glutamate synthase (NADPH) large chain: gltB (A4308_04495); glutamate synthase (NADPH) small chain: A4308_04500.
  L-Glutamate <=> L-Glutamyl 5-phosphate. ATP + L-Glutamate <=> ADP + L-Glutamyl 5-phosphate (R00239, EC 2.7.2.11). Catalysed by glutamate 5-kinase: A4308_08490.
  L-Glutamate <=> N-Acetyl-L-glutamate. Acetyl-CoA + L-Glutamate <=> CoA + N-Acetyl-L-glutamate (R00259, EC 2.3.1.1). Catalysed by amino-acid N-acetyltransferase: A4308_02685.
  N-Acetyl-L-glutamate <=> N-Acetyl-L-glutamate 5-phosphate. ATP + N-Acetyl-L-glutamate <=> ADP + N-Acetyl-L-glutamate 5-phosphate (R02649, EC 2.7.2.8). Catalysed by acetylglutamate kinase: A4308_06515.
  L-Glutamate + L-Aspartate 4-semialdehyde <=> 2-Oxoglutarate + L-2,4-Diaminobutanoate (R06977, EC 2.6.1.76). Catalysed by diaminobutyrate-2-oxoglutarate transaminase: A4308_19535.
  Links L-2,4-Diaminobutanoate and 1,3-Diaminopropane. L-2,4-Diaminobutanoate <=> 1,3-Diaminopropane + CO2 (R07650, EC 4.1.1.86). Catalysed by L-2,4-diaminobutyrate decarboxylase: A4308_19540.
  Uroporphyrinogen I <=> Coproporphyrinogen I. Uroporphyrinogen I <=> Coproporphyrinogen I + 4 CO2 (R04972, EC 4.1.1.37). Catalysed by uroporphyrinogen decarboxylase: hemE.
  Heme <=> Heme O. Heme + H2O + trans,trans-Farnesyl diphosphate <=> Heme O + Diphosphate (R07411, EC 2.5.1.141). Catalysed by heme o synthase: A4308_08880.
  3-Phospho-D-glycerate <=> 3-Phospho-D-glyceroyl phosphate. ATP + 3-Phospho-D-glycerate <=> ADP + 3-Phospho-D-glyceroyl phosphate (R01512, EC 2.7.2.3). Catalysed by phosphoglycerate kinase: A4308_03070.
  3-Phospho-D-glycerate <=> 3-Phosphonooxypyruvate. 3-Phospho-D-glycerate + NAD+ <=> 3-Phosphonooxypyruvate + NADH + H+ (R01513, EC 1.1.1.95). Catalysed by D-3-phosphoglycerate dehydrogenase / 2-oxoglutarate reductase: A4308_03035.
  L-Serine <=> Pyruvate. L-Serine <=> Pyruvate + Ammonia (R00220, EC 4.3.1.17, 4.3.1.19). Catalysed by L-serine dehydratase: A4308_02615, A4308_17755; threonine dehydratase: A4308_04055, A4308_06400.
  O-Phospho-L-serine <=> 3-Phosphonooxypyruvate. O-Phospho-L-serine + 2-Oxoglutarate <=> 3-Phosphonooxypyruvate + L-Glutamate (R04173, EC 2.6.1.52). Catalysed by phosphoserine aminotransferase: A4308_11490.
  L-Serine <=> L-Cysteine. L-Serine + Hydrogen sulfide <=> L-Cysteine + H2O (R00891, EC 4.2.1.22). Catalysed by cystathionine beta-synthase: A4308_14125.
  L-Serine <=> L-Cystathionine. L-Serine + L-Homocysteine <=> L-Cystathionine + H2O (R01290, EC 4.2.1.22). Catalysed by cystathionine beta-synthase: A4308_14125.
  L-Cystathionine <=> L-Cysteine. L-Cystathionine + H2O <=> L-Cysteine + Ammonia + 2-Oxobutanoate (R01001, EC 4.4.1.1). Catalysed by cystathionine gamma-lyase: A4308_14120.
  L-Cystathionine <=> L-Homocysteine. L-Cystathionine + H2O <=> L-Homocysteine + Ammonia + Pyruvate (R01286, EC 4.4.1.13). Catalysed by cysteine-S-conjugate beta-lyase: A4308_03485; cysteine-S-conjugate beta-lyase: A4308_14410.
  L-Homocysteine <=> L-Methionine. 5-Methyltetrahydrofolate + L-Homocysteine <=> Tetrahydrofolate + L-Methionine (R00946, EC 2.1.1.13). Catalysed by 5-methyltetrahydrofolate--homocysteine methyltransferase: metH (A4308_01605).
  2-Oxo-5-methylthiopentanoic acid <=> Homomethionine. 2-Oxo-5-methylthiopentanoic acid + L-Amino acid <=> Homomethionine + 2-Oxo acid (R08622, EC 2.6.1.-). Catalysed by branched-chain amino acid aminotransferase: A4308_06410.
  L-Homocysteine <=> L-Methionine. 5-Methyltetrahydropteroyltri-L-glutamate + L-Homocysteine <=> Tetrahydropteroyltri-L-glutamate + L-Methionine (R04405, EC 2.1.1.14). Catalysed by 5-methyltetrahydropteroyltriglutamate--homocysteine methyltransferase: A4308_06160, A4308_15225.
  L-Homocysteine <=> L-Methionine. S-Methyl-L-methionine + L-Homocysteine <=> 2 L-Methionine (R11063, EC 2.1.1.10). Catalysed by homocysteine S-methyltransferase: A4308_08565.
  D-Glycerate <=> 2-Phospho-D-glycerate. D-Glycerate + ATP <=> 2-Phospho-D-glycerate + ADP (R08572, EC 2.7.1.165). Catalysed by glycerate 2-kinase: A4308_02560.
  2-Phospho-D-glycerate <=> Phosphoenolpyruvate. 2-Phospho-D-glycerate <=> Phosphoenolpyruvate + H2O (R00658, EC 4.2.1.11). Catalysed by enolase 1/2/3: eno (A4308_02530).
  2-Phospho-D-glycerate <=> 3-Phospho-D-glycerate (R01518, EC 5.4.2.11, 5.4.2.12). Catalysed by 2,3-bisphosphoglycerate-dependent phosphoglycerate mutase: gpmA (A4308_10500); 2,3-bisphosphoglycerate-independent phosphoglycerate mutase: A4308_07800.
  Ammonia <=> Carbamoyl phosphate. ATP + Ammonia + HCO3- <=> ADP + Carbamoyl phosphate + H2O (R00150, EC 2.7.2.2). Catalysed by carbamate kinase: A4308_00300, A4308_01960.
  Ammonia <=> L-Glutamine. L-Glutamine + H2O <=> L-Glutamate + Ammonia (R00256, EC 3.5.1.2). Catalysed by glutaminase: A4308_15680.
  L-Proline <=> (S)-1-Pyrroline-5-carboxylate. L-Proline + NAD+ <=> (S)-1-Pyrroline-5-carboxylate + NADH + H+ (R01248, EC 1.5.1.2). Catalysed by pyrroline-5-carboxylate reductase: A4308_08670.
  L-Proline <=> (S)-1-Pyrroline-5-carboxylate. L-Proline + NADP+ <=> (S)-1-Pyrroline-5-carboxylate + NADPH + H+ (R01251, EC 1.5.1.2). Catalysed by pyrroline-5-carboxylate reductase: A4308_08670.
  L-Proline <=> (S)-1-Pyrroline-5-carboxylate. L-Proline + Quinone <=> (S)-1-Pyrroline-5-carboxylate + Hydroquinone (R01253, EC 1.5.5.2). Catalysed by RHH-type transcriptional regulator, proline utilization regulon repressor / proline dehydrogenase / delta 1-pyrroline-5-carboxylate dehydrogenase: putA (A4308_12875).
  ATP + Glycerol <=> ADP + sn-Glycerol 3-phosphate (R00847, EC 2.7.1.30). Catalysed by glycerol kinase: glpK (A4308_06625).
  Links Glycerol and Glycerone. Glycerol + NAD+ <=> Glycerone + NADH + H+ (R01034, EC 1.1.1.6). Catalysed by glycerol dehydrogenase: gldA (A4308_06545).
  ATP + Glycerone <=> ADP + Glycerone phosphate (R01011, EC 2.7.1.29). Catalysed by glycerone kinase: A4308_04480.
  Phosphatidate <=> CDP-diacylglycerol. CDP-diacylglycerol + H2O <=> CMP + Phosphatidate (R01797, EC 3.6.1.26). Catalysed by CDP-diacylglycerol pyrophosphatase: A4308_06660.
  CDP-diacylglycerol <=> Phosphatidylserine. CDP-diacylglycerol + L-Serine <=> CMP + Phosphatidylserine (R01800, EC 2.7.8.8). Catalysed by CDP-diacylglycerol---serine O-phosphatidyltransferase: pssA (A4308_21460).
  Phosphatidylserine <=> Phosphatidylethanolamine. Phosphatidylserine <=> Phosphatidylethanolamine + CO2 (R02055, EC 4.1.1.65). Catalysed by phosphatidylserine decarboxylase: psd (A4308_00840).
  Phosphatidate <=> 1-Acyl-sn-glycerol 3-phosphate. Phosphatidate + CoA <=> 1-Acyl-sn-glycerol 3-phosphate + Acyl-CoA (R02241, EC 2.3.1.51). Catalysed by 1-acyl-sn-glycerol-3-phosphate acyltransferase: A4308_03530.
  1,2-Diacyl-sn-glycerol <=> Phosphatidate. ATP + 1,2-Diacyl-sn-glycerol <=> ADP + Phosphatidate (R02240, EC 2.7.1.107). Catalysed by diacylglycerol kinase (ATP): A4308_01325.
  Phosphatidylcholine <=> (9Z,12Z,15Z)-Octadecatrienoic acid. Phosphatidylcholine + H2O <=> 1-Acyl-sn-glycero-3-phosphocholine + (9Z,12Z,15Z)-Octadecatrienoic acid (R07859, EC 3.1.1.4). Catalysed by phospholipase A1/A2: A4308_06200.
  Phosphatidylcholine <=> (9Z,12Z,15Z)-Octadecatrienoic acid. Phosphatidylcholine + H2O <=> 2-Acyl-sn-glycero-3-phosphocholine + (9Z,12Z,15Z)-Octadecatrienoic acid (R07860, EC 3.1.1.32). Catalysed by phospholipase A1/A2: A4308_06200.
  ADP <=> ATP. ATP + NDP <=> ADP + Nucleoside triphosphate (R00331, EC 2.7.4.6). Catalysed by nucleoside-diphosphate kinase: A4308_21150.
  L-Glutamate 5-semialdehyde <=> L-Glutamyl 5-phosphate. L-Glutamate 5-semialdehyde + Orthophosphate + NADP+ <=> L-Glutamyl 5-phosphate + NADPH + H+ (R03313, EC 1.2.1.41). Catalysed by glutamate-5-semialdehyde dehydrogenase: A4308_08495.
  N-Acetyl-L-glutamate 5-semialdehyde <=> N-Acetyl-L-glutamate 5-phosphate. N-Acetyl-L-glutamate 5-semialdehyde + Orthophosphate + NADP+ <=> N-Acetyl-L-glutamate 5-phosphate + NADPH + H+ (R03443, EC 1.2.1.38). Catalysed by N-acetyl-gamma-glutamyl-phosphate reductase: A4308_06520.
  L-Ornithine <=> Putrescine. L-Ornithine <=> Putrescine + CO2 (R00670, EC 4.1.1.17). Catalysed by ornithine decarboxylase: A4308_03375, A4308_10260.
